SRR9274680.asm1 (Gibbons-Lab/2021_microbiome_course_data): Transport of unknown mechanism
Organism: an organism or community that the file does not name
5 reactions.
The model file names no subsystems; reactions are grouped by the subsystem or pathway that their identifiers have in BiGG, VMH, KEGG or MetaCyc, so a group may be only a fragment of its pathway.

- Acetamide [extracellular space] → Acetamide [cytosol]. Acetamide transport, extracellular, no gene assigned.
- Biotin [cytosol] ⇌ Biotin [extracellular space]. Release of biotin across the basolatral membrane, no gene assigned.
- 4,5-dihydroxy-2,3-pentanedione [cytosol] → 4,5-dihydroxy-2,3-pentanedione [extracellular space]. DHPt, no gene assigned.
- Isobutanol [cytosol] → Isobutanol [extracellular space]. IBTOLt, no gene assigned.
- Thiamin [extracellular space] ⇌ Thiamin [cytosol]. Thiamine transprot (passive - red blood cell), no gene assigned.